Squalene and cholesterol synthesis in Escherichia coli APEC O78
Subsystem of AGORA2 Escherichia coli APEC O78, a genome-scale metabolic model of Escherichia coli APEC O78, version 2.01. It holds 4 reactions and 7 genes.

1. Diphosphomevalonate Decarboxylase, Cytosol
   (R)-5-Diphosphomevalonate + ATP => ADP + CO2 + Isopentenyl diphosphate + phosphate  (cytosol)
   Genes: WP_000137662.1

2. Isopentenyl-Diphosphate D-Isomerase, EC 5.3.3.2
   Isopentenyl diphosphate <=> Dimethylallyl diphosphate  (cytosol)
   Genes: APECO78_RS18920 or WP_001192804.1

3. (2E,6E)-farnesyl-diphosphate diphosphate-lyase(alpha-farnesene-forming)
   Farnesyl diphosphate <=> alpha-Farnesene + Diphosphate  (cytosol)
   Genes: APECO78_RS16095 or WP_000918470.1

4. Mevalonate Kinase (ATP) Cytosol
   ATP + (R)-mevalonate => (R)-5-phosphonatomevalonate(3-) + ADP + H+  (cytosol)
   Genes: WP_001219312.1 or APECO78_RS16205

Genes: WP_000137662.1, APECO78_RS16095, WP_000918470.1, APECO78_RS18920, WP_001192804.1, WP_001219312.1, APECO78_RS16205